Metabolic pathways - Pseudomonas sp. NyZ201 (part 2 of 6)
KEGG pathway psny01100
Organism: Pseudomonas sp. NyZ201 (Prokaryotes > Bacteria > other Gammaproteobacteria > Pseudomonas)
Projected from a reference pathway through KEGG orthologs, so not all of it need apply to this organism.
Only part of this genome's gene assignments is listed here.

Pyridoxal phosphate biosynthesis, erythrose-4P => pyridoxal-P (module M00124, complete in this genome)
Step 5: 2-Amino-3-oxo-4-phosphonooxybutyrate <=> 3-Amino-2-oxopropyl phosphate. 2-Amino-3-oxo-4-phosphonooxybutyrate <=> 3-Amino-2-oxopropyl phosphate + CO2 (R07406, EC 1.1.1.262). Catalysed by 4-hydroxythreonine-4-phosphate dehydrogenase: pdxA.
Step 6: 3-Amino-2-oxopropyl phosphate <=> Pyridoxine phosphate. 3-Amino-2-oxopropyl phosphate + 1-Deoxy-D-xylulose 5-phosphate <=> Pyridoxine phosphate + Orthophosphate + 2 H2O (R05838, EC 2.6.99.2). Catalysed by pyridoxine 5-phosphate synthase: pdxJ (ACPFMA_06090).
Step 7: Pyridoxine phosphate <=> Pyridoxal phosphate. Pyridoxine phosphate + Oxygen <=> Hydrogen peroxide + Pyridoxal phosphate (R00278, EC 1.4.3.5). Catalysed by pyridoxamine 5'-phosphate oxidase: pdxH (ACPFMA_06565).

Lysine degradation, bacteria, L-lysine => glutarate => succinate/acetyl-CoA (module M00957, complete in this genome)
Step 1: L-Lysine <=> 5-Aminopentanamide. Reaction R00449.
Step 2: 5-Aminopentanamide <=> 5-Aminopentanoate. Reaction R02273.
Step 3: 5-Aminopentanoate <=> 5-Oxopentanoate. 5-Aminopentanoate + 2-Oxoglutarate <=> 5-Oxopentanoate + L-Glutamate (R02274, EC 2.6.1.48). Catalysed by 5-aminovalerate/4-aminobutyrate aminotransferase: gabT (ACPFMA_27455).
Step 4: 5-Oxopentanoate <=> Glutarate. 5-Oxopentanoate + NAD+ + H2O <=> Glutarate + NADH + H+ (R02401, EC 1.2.1.20). Catalysed by succinate-semialdehyde dehydrogenase / glutarate-semialdehyde dehydrogenase: gabD (ACPFMA_12950).
Step 5: Glutarate + 2-Oxoglutarate <=> (S)-2-Hydroxyglutarate + Succinate. Reaction R12216.
Step 6: (S)-2-Hydroxyglutarate <=> 2-Oxoglutarate. (S)-2-Hydroxyglutarate + Quinone <=> 2-Oxoglutarate + Hydroquinone (R12217, EC 1.1.5.13). Catalysed by (S)-2-hydroxyglutarate dehydrogenase: lhgO (ACPFMA_12945).
Step 7: From the product of step 4: Glutarate <=> Glutaryl-CoA. Reaction R13035.
Step 8: Glutaryl-CoA <=> Crotonoyl-CoA. Glutaryl-CoA + Electron-transferring flavoprotein <=> Crotonoyl-CoA + Reduced electron-transferring flavoprotein + CO2 (R02488, EC 1.3.8.6). Catalysed by glutaryl-CoA dehydrogenase: ACPFMA_00550.
Step 9: Crotonoyl-CoA <=> (S)-3-Hydroxybutanoyl-CoA. Reaction R03026 (fadB), as in step 26 of module M00087.
Step 10: (S)-3-Hydroxybutanoyl-CoA <=> Acetoacetyl-CoA. Reaction R01975 (fadB), as in step 27 of module M00087.
Step 11: Acetoacetyl-CoA <=> Acetyl-CoA. Reaction R00238 (ACPFMA_16115, ACPFMA_12000), as in step 28 of module M00087.

Methylcitrate cycle (module M00982, complete in this genome)
Step 1: Oxaloacetate + Propanoyl-CoA <=> 2-Methylcitrate. 2-Methylcitrate + CoA <=> Propanoyl-CoA + Oxaloacetate + H2O (R00931, EC 2.3.3.5). Catalysed by 2-methylcitrate synthase: prpC (ACPFMA_09325).
Step 2: 2-Methylcitrate <=> 2-Methyl-trans-aconitate. 2-Methylcitrate <=> 2-Methyl-trans-aconitate + H2O (R11263, EC 4.2.1.117). Catalysed by 2-methylcitrate dehydratase (2-methyl-trans-aconitate forming): acnD (ACPFMA_09330), acnA (ACPFMA_12220), acnA (ACPFMA_21860).
Step 3: 2-Methyl-trans-aconitate <=> (Z)-But-2-ene-1,2,3-tricarboxylate (R11264, EC 5.3.3.-). Catalysed by 2-methylaconitate isomerase: prpF (ACPFMA_09335), prpF (ACPFMA_12215), prpF (ACPFMA_21865).
Step 4: (Z)-But-2-ene-1,2,3-tricarboxylate <=> (2S,3R)-3-Hydroxybutane-1,2,3-tricarboxylate. (2S,3R)-3-Hydroxybutane-1,2,3-tricarboxylate <=> (Z)-But-2-ene-1,2,3-tricarboxylate + H2O (R04425, EC 4.2.1.99). Catalysed by aconitate hydratase 2 / 2-methylisocitrate dehydratase: acnB (ACPFMA_09340); aconitate hydratase A / 2-methylisocitrate dehydratase: acnA (ACPFMA_08745), acnA (ACPFMA_10830).
Step 5: (2S,3R)-3-Hydroxybutane-1,2,3-tricarboxylate <=> Succinate. (2S,3R)-3-Hydroxybutane-1,2,3-tricarboxylate <=> Pyruvate + Succinate (R00409, EC 4.1.3.30). Catalysed by isocitrate/methylisocitrate lyase: aceA (ACPFMA_10240); methylisocitrate lyase: prpB (ACPFMA_09320).
Step 6: Succinate <=> Fumarate. Quinone + Succinate <=> Hydroquinone + Fumarate (R02164, EC 1.3.5.1). Catalysed by succinate dehydrogenase flavoprotein subunit: sdhA (ACPFMA_19050); succinate dehydrogenase membrane anchor subunit: sdhD (ACPFMA_19055).
Step 7: Fumarate <=> (S)-Malate. (S)-Malate <=> Fumarate + H2O (R01082, EC 4.2.1.2). Catalysed by fumarate hydratase, class I: ACPFMA_05610.
Step 8: (S)-Malate <=> Oxaloacetate. Reaction R00342 or R00361.

Histidine biosynthesis, PRPP => histidine (module M00026, complete in this genome)
Step 1: 5-Phospho-alpha-D-ribose 1-diphosphate <=> 1-(5-Phospho-D-ribosyl)-ATP. 1-(5-Phospho-D-ribosyl)-ATP + Diphosphate <=> ATP + 5-Phospho-alpha-D-ribose 1-diphosphate (R01071, EC 2.4.2.17). Catalysed by ATP phosphoribosyltransferase: hisG (ACPFMA_23590).
Step 2: 1-(5-Phospho-D-ribosyl)-ATP <=> Phosphoribosyl-AMP. Reaction R04035.
Step 3: Phosphoribosyl-AMP <=> 5-(5-Phospho-D-ribosylaminoformimino)-1-(5-phosphoribosyl)-imidazole-4-carboxamide. Phosphoribosyl-AMP + H2O <=> 5-(5-Phospho-D-ribosylaminoformimino)-1-(5-phosphoribosyl)-imidazole-4-carboxamide (R04037, EC 3.5.4.19). Catalysed by phosphoribosyl-AMP cyclohydrolase: hisI (ACPFMA_26725).
Step 4: 5-(5-Phospho-D-ribosylaminoformimino)-1-(5-phosphoribosyl)-imidazole-4-carboxamide <=> N-(5'-Phospho-D-1'-ribulosylformimino)-5-amino-1-(5''-phospho-D-ribosyl)-4-imidazolecarboxamide. Reaction R04640.
Step 5: N-(5'-Phospho-D-1'-ribulosylformimino)-5-amino-1-(5''-phospho-D-ribosyl)-4-imidazolecarboxamide <=> D-erythro-1-(Imidazol-4-yl)glycerol 3-phosphate. N-(5'-Phospho-D-1'-ribulosylformimino)-5-amino-1-(5''-phospho-D-ribosyl)-4-imidazolecarboxamide + L-Glutamine <=> D-erythro-1-(Imidazol-4-yl)glycerol 3-phosphate + 1-(5'-Phosphoribosyl)-5-amino-4-imidazolecarboxamide + L-Glutamate (R04558, EC 4.3.2.10). Catalysed by imidazole glycerol-phosphate synthase subunit HisF: hisF (ACPFMA_26970); imidazole glycerol-phosphate synthase subunit HisH: hisH (ACPFMA_26985).
Step 6: D-erythro-1-(Imidazol-4-yl)glycerol 3-phosphate <=> 3-(Imidazol-4-yl)-2-oxopropyl phosphate. Reaction R03457.
Step 7: 3-(Imidazol-4-yl)-2-oxopropyl phosphate <=> L-Histidinol phosphate. L-Histidinol phosphate + 2-Oxoglutarate <=> 3-(Imidazol-4-yl)-2-oxopropyl phosphate + L-Glutamate (R03243, EC 2.6.1.9). Catalysed by histidinol-phosphate aminotransferase: hisC (ACPFMA_23580).
Step 8: L-Histidinol phosphate <=> L-Histidinol. Reaction R03013.
Step 9: L-Histidinol <=> L-Histidinal. L-Histidinol + NAD+ <=> L-Histidinal + NADH + H+ (R03012, EC 1.1.1.23). Catalysed by histidinol dehydrogenase: hisD (ACPFMA_23585).
Step 10: L-Histidinal <=> L-Histidine. L-Histidinal + H2O + NAD+ <=> L-Histidine + NADH + H+ (R01163, EC 1.1.1.23). Catalysed by histidinol dehydrogenase: hisD.

Leucine degradation, leucine => acetoacetate + acetyl-CoA (module M00036, complete in this genome)
Step 1: L-Leucine <=> 4-Methyl-2-oxopentanoate. Reaction R01090.
Step 2: 4-Methyl-2-oxopentanoate + Enzyme N6-(lipoyl)lysine => [Dihydrolipoyllysine-residue (2-methylpropanoyl)transferase] S-(3-methylbutanoyl)dihydrolipoyllysine. 4-Methyl-2-oxopentanoate + Thiamin diphosphate <=> 3-Methyl-1-hydroxybutyl-ThPP + CO2 (R07601, EC 1.2.4.4). Catalysed by 2-oxoisovalerate dehydrogenase E1 component subunit alpha: ACPFMA_20030. Then: 3-Methyl-1-hydroxybutyl-ThPP + Enzyme N6-(lipoyl)lysine <=> [Dihydrolipoyllysine-residue (2-methylpropanoyl)transferase] S-(3-methylbutanoyl)dihydrolipoyllysine + Thiamin diphosphate (R07602, EC 1.2.4.4). Catalysed by 2-oxoisovalerate dehydrogenase E1 component subunit alpha: ACPFMA_20030.
Step 3: [Dihydrolipoyllysine-residue (2-methylpropanoyl)transferase] S-(3-methylbutanoyl)dihydrolipoyllysine <=> 3-Methylbutanoyl-CoA + Enzyme N6-(dihydrolipoyl)lysine. Reaction R04097.
Step 4: Enzyme N6-(dihydrolipoyl)lysine <=> Enzyme N6-(lipoyl)lysine. Enzyme N6-(dihydrolipoyl)lysine + NAD+ <=> Enzyme N6-(lipoyl)lysine + NADH + H+ (R07618, EC 1.8.1.4). Catalysed by dihydrolipoyl dehydrogenase: lpdA (ACPFMA_19030), lpdA (ACPFMA_20045), lpdA (ACPFMA_28495).
Step 5: From the product of step 3: 3-Methylbutanoyl-CoA <=> 3-Methylcrotonyl-CoA. 3-Methylbutanoyl-CoA + FAD <=> 3-Methylcrotonyl-CoA + FADH2 (R04095, EC 1.3.8.7). Catalysed by acyl-CoA dehydrogenase: ACPFMA_10060.
Step 6: 3-Methylcrotonyl-CoA <=> 3-Methylglutaconyl-CoA. ATP + 3-Methylcrotonyl-CoA + HCO3- <=> ADP + Orthophosphate + 3-Methylglutaconyl-CoA (R04138, EC 6.4.1.4). Catalysed by 3-methylcrotonyl-CoA carboxylase beta subunit: ACPFMA_15840.
Step 7: 3-Methylglutaconyl-CoA <=> (S)-3-Hydroxy-3-methylglutaryl-CoA. Reaction R02085.
Step 8: (S)-3-Hydroxy-3-methylglutaryl-CoA <=> Acetoacetate. (S)-3-Hydroxy-3-methylglutaryl-CoA <=> Acetyl-CoA + Acetoacetate (R01360, EC 4.1.3.4). Catalysed by hydroxymethylglutaryl-CoA lyase: ACPFMA_11450.

UDP-MurNAc biosynthesis, Fru-6P => UDP-MurNAc (module M00995, complete in this genome)
Step 1: D-Fructose 6-phosphate <=> D-Glucosamine 6-phosphate. L-Glutamine + D-Fructose 6-phosphate <=> L-Glutamate + D-Glucosamine 6-phosphate (R00768, EC 2.6.1.16). Catalysed by glutamine---fructose-6-phosphate transaminase (isomerizing): glmS (ACPFMA_28515).
Step 2: D-Glucosamine 6-phosphate <=> alpha-D-Glucosamine 1-phosphate. Reaction R02060.
Step 3: alpha-D-Glucosamine 1-phosphate <=> N-Acetyl-alpha-D-glucosamine 1-phosphate. Acetyl-CoA + alpha-D-Glucosamine 1-phosphate <=> CoA + N-Acetyl-alpha-D-glucosamine 1-phosphate (R05332, EC 2.3.1.157). Catalysed by bifunctional UDP-N-acetylglucosamine pyrophosphorylase / glucosamine-1-phosphate N-acetyltransferase: glmU (ACPFMA_28525).
Step 4: N-Acetyl-alpha-D-glucosamine 1-phosphate <=> UDP-N-acetyl-alpha-D-glucosamine. UTP + N-Acetyl-alpha-D-glucosamine 1-phosphate <=> Diphosphate + UDP-N-acetyl-alpha-D-glucosamine (R00416, EC 2.7.7.23). Catalysed by bifunctional UDP-N-acetylglucosamine pyrophosphorylase / glucosamine-1-phosphate N-acetyltransferase: glmU.
Step 5: UDP-N-acetyl-alpha-D-glucosamine <=> UDP-N-acetyl-3-(1-carboxyvinyl)-D-glucosamine. Phosphoenolpyruvate + UDP-N-acetyl-alpha-D-glucosamine <=> UDP-N-acetyl-3-(1-carboxyvinyl)-D-glucosamine + Orthophosphate (R00660, EC 2.5.1.7). Catalysed by UDP-N-acetylglucosamine 1-carboxyvinyltransferase: murA (ACPFMA_23595).
Step 6: UDP-N-acetyl-3-(1-carboxyvinyl)-D-glucosamine <=> UDP-N-acetylmuramate. UDP-N-acetylmuramate + NAD+ <=> UDP-N-acetyl-3-(1-carboxyvinyl)-D-glucosamine + NADH + H+ (R03191, EC 1.3.1.98). Catalysed by UDP-N-acetylmuramate dehydrogenase: murB (ACPFMA_08000). Alternatively: UDP-N-acetylmuramate + NADP+ <=> UDP-N-acetyl-3-(1-carboxyvinyl)-D-glucosamine + NADPH + H+ (R03192, EC 1.3.1.98). Catalysed by UDP-N-acetylmuramate dehydrogenase: murB.

Gluconeogenesis, oxaloacetate => fructose-6P (module M00003, complete in this genome)
Step 1: Oxaloacetate <=> Phosphoenolpyruvate. ATP + Oxaloacetate <=> ADP + Phosphoenolpyruvate + CO2 (R00341, EC 4.1.1.49). Catalysed by phosphoenolpyruvate carboxykinase (ATP): ACPFMA_27685.
Step 2: Phosphoenolpyruvate <=> 2-Phospho-D-glycerate. 2-Phospho-D-glycerate <=> Phosphoenolpyruvate + H2O (R00658, EC 4.2.1.11). Catalysed by enolase 1/2/3: eno (ACPFMA_22570).
Step 3: 2-Phospho-D-glycerate <=> 3-Phospho-D-glycerate (R01518, EC 5.4.2.12). Catalysed by 2,3-bisphosphoglycerate-independent phosphoglycerate mutase: gpmI (ACPFMA_26945).
Step 4: 3-Phospho-D-glycerate <=> 3-Phospho-D-glyceroyl phosphate. Reaction R01512.
Step 5: 3-Phospho-D-glyceroyl phosphate <=> D-Glyceraldehyde 3-phosphate. Reaction R01061 or R01063.
Step 6: D-Glyceraldehyde 3-phosphate <=> Glycerone phosphate (R01015, EC 5.3.1.1). Catalysed by triosephosphate isomerase (TIM): tpiA (ACPFMA_04085).
Step 7: Glycerone phosphate + D-Glyceraldehyde 3-phosphate <=> D-Fructose 1,6-bisphosphate. D-Fructose 1,6-bisphosphate <=> Glycerone phosphate + D-Glyceraldehyde 3-phosphate (R01068, EC 4.1.2.13). Catalysed by fructose-bisphosphate aldolase, class II: fba (ACPFMA_26465).
Step 8: D-Fructose 1,6-bisphosphate <=> D-Fructose 6-phosphate. Reaction R00762.

NAD biosynthesis, aspartate => quinolinate => NAD (module M00115, complete in this genome)
Step 1: L-Aspartate <=> Iminoaspartate. L-Aspartate + Oxygen <=> Iminoaspartate + Hydrogen peroxide (R00481, EC 1.4.3.16). Catalysed by L-aspartate oxidase: nadB (ACPFMA_06040).
Step 2: Iminoaspartate <=> Quinolinate. Quinolinate + 2 H2O + Orthophosphate <=> Iminoaspartate + Glycerone phosphate (R04292, EC 2.5.1.72). Catalysed by quinolinate synthase: nadA (ACPFMA_21120).
Step 3: Quinolinate <=> Nicotinate D-ribonucleotide. Nicotinate D-ribonucleotide + Diphosphate + CO2 <=> Quinolinate + 5-Phospho-alpha-D-ribose 1-diphosphate (R03348, EC 2.4.2.19). Catalysed by nicotinate-nucleotide pyrophosphorylase (carboxylating): nadC (ACPFMA_24375).
Step 4: Nicotinate D-ribonucleotide <=> Deamino-NAD+. ATP + Nicotinate D-ribonucleotide <=> Diphosphate + Deamino-NAD+ (R03005, EC 2.7.7.18). Catalysed by nicotinate-nucleotide adenylyltransferase: nadD (ACPFMA_03535).
Step 5: Deamino-NAD+ <=> NAD+. ATP + Deamino-NAD+ + Ammonia <=> AMP + Diphosphate + NAD+ (R00189, EC 6.3.1.5). Catalysed by NAD+ synthase: nadE (ACPFMA_25985).

Ubiquinone biosynthesis, prokaryotes, chorismate (+ polyprenyl-PP) => ubiquinol (module M00117, complete in this genome)
Step 1: Chorismate <=> 4-Hydroxybenzoate. Reaction R01302.
Step 2: 4-Hydroxybenzoate + all-trans-Polyprenyl diphosphate <=> 4-Hydroxy-3-polyprenylbenzoate. all-trans-Polyprenyl diphosphate + 4-Hydroxybenzoate <=> 4-Hydroxy-3-polyprenylbenzoate + Diphosphate (R05000, EC 2.5.1.39). Catalysed by 4-hydroxybenzoate polyprenyltransferase: ubiA (ACPFMA_28185).
Step 3: 4-Hydroxy-3-polyprenylbenzoate <=> 2-Polyprenylphenol. 2-Polyprenylphenol + CO2 <=> 4-Hydroxy-3-polyprenylbenzoate (R04985, EC 4.1.1.98). Catalysed by flavin prenyltransferase: ubiX (ACPFMA_03480).
Step 4: 2-Polyprenylphenol <=> 2-Polyprenyl-6-hydroxyphenol. Reaction R08768.
Step 5: 2-Polyprenyl-6-hydroxyphenol <=> 2-Polyprenyl-6-methoxyphenol. 2-Polyprenyl-6-hydroxyphenol + S-Adenosyl-L-methionine <=> 2-Polyprenyl-6-methoxyphenol + S-Adenosyl-L-homocysteine (R08769, EC 2.1.1.222). Catalysed by 2-polyprenyl-6-hydroxyphenyl methylase / 3-demethylubiquinone-9 3-methyltransferase: ubiG (ACPFMA_07415).
Step 6: 2-Polyprenyl-6-methoxyphenol <=> 2-Methoxy-6-all-trans-polyprenyl-1,4-benzoquinol. 2-Polyprenyl-6-methoxyphenol + Oxygen <=> 2-Methoxy-6-all-trans-polyprenyl-1,4-benzoquinol + H2O (R12658, EC 1.14.13.-). Catalysed by 2-octaprenyl-6-methoxyphenol hydroxylase: ubiH (ACPFMA_01055).
Step 7: 2-Methoxy-6-all-trans-polyprenyl-1,4-benzoquinol <=> 5-Methoxy-2-methyl-3-(all-trans-polyprenyl)benzene-1,4-diol. Reaction R09737.
Step 8: 5-Methoxy-2-methyl-3-(all-trans-polyprenyl)benzene-1,4-diol <=> 3-Demethylubiquinol. Reaction R12067.
Step 9: 3-Demethylubiquinol <=> Ubiquinol. S-Adenosyl-L-methionine + 3-Demethylubiquinol <=> S-Adenosyl-L-homocysteine + Ubiquinol (R12657, EC 2.1.1.64). Catalysed by 2-polyprenyl-6-hydroxyphenyl methylase / 3-demethylubiquinone-9 3-methyltransferase: ubiG.

Shikimate pathway, phosphoenolpyruvate + erythrose-4P => chorismate (module M00022, complete in this genome)
Step 1: Phosphoenolpyruvate + D-Erythrose 4-phosphate <=> 2-Dehydro-3-deoxy-D-arabino-heptonate 7-phosphate. Phosphoenolpyruvate + D-Erythrose 4-phosphate + H2O <=> 2-Dehydro-3-deoxy-D-arabino-heptonate 7-phosphate + Orthophosphate (R01826, EC 2.5.1.54). Catalysed by 3-deoxy-7-phosphoheptulonate synthase: ACPFMA_07850.
Step 2: 2-Dehydro-3-deoxy-D-arabino-heptonate 7-phosphate <=> 3-Dehydroquinate. Reaction R03083.
Step 3: 3-Dehydroquinate <=> 3-Dehydroshikimate. 3-Dehydroquinate <=> 3-Dehydroshikimate + H2O (R03084, EC 4.2.1.10). Catalysed by 3-dehydroquinate dehydratase II: aroQ (ACPFMA_18105), aroQ (ACPFMA_25675).
Step 4: 3-Dehydroshikimate <=> Shikimate. Reaction R02413.
Step 5: Shikimate <=> Shikimate 3-phosphate. ATP + Shikimate <=> ADP + Shikimate 3-phosphate (R02412, EC 2.7.1.71). Catalysed by shikimate kinase: aroK (ACPFMA_01585).
Step 6: Shikimate 3-phosphate <=> 5-O-(1-Carboxyvinyl)-3-phosphoshikimate. Reaction R03460.
Step 7: 5-O-(1-Carboxyvinyl)-3-phosphoshikimate <=> Chorismate. 5-O-(1-Carboxyvinyl)-3-phosphoshikimate <=> Chorismate + Orthophosphate (R01714, EC 4.2.3.5). Catalysed by chorismate synthase: aroC (ACPFMA_07680).

Ornithine biosynthesis, glutamate => ornithine (module M00028, complete in this genome)
Step 1: L-Glutamate <=> N-Acetyl-L-glutamate. Acetyl-CoA + L-Glutamate <=> CoA + N-Acetyl-L-glutamate (R00259, EC 2.3.1.1). Catalysed by amino-acid N-acetyltransferase: argA (ACPFMA_01115).
Step 2: N-Acetyl-L-glutamate <=> N-Acetyl-L-glutamate 5-phosphate. ATP + N-Acetyl-L-glutamate <=> ADP + N-Acetyl-L-glutamate 5-phosphate (R02649, EC 2.7.2.8). Catalysed by acetylglutamate kinase: argB (ACPFMA_28045).
Step 3: N-Acetyl-L-glutamate 5-phosphate <=> N-Acetyl-L-glutamate 5-semialdehyde. N-Acetyl-L-glutamate 5-semialdehyde + Orthophosphate + NADP+ <=> N-Acetyl-L-glutamate 5-phosphate + NADPH + H+ (R03443, EC 1.2.1.38). Catalysed by N-acetyl-gamma-glutamyl-phosphate reductase: argC (ACPFMA_02755).
Step 4: N-Acetyl-L-glutamate 5-semialdehyde <=> N-Acetylornithine. Reaction R02283.
Step 5: N-Acetylornithine <=> L-Ornithine. N-Acetylornithine + H2O <=> Acetate + L-Ornithine (R00669, EC 3.5.1.16). Catalysed by acetylornithine deacetylase: argE (ACPFMA_01110), argE (ACPFMA_16800).

Citrate cycle, first carbon oxidation, oxaloacetate => 2-oxoglutarate (module M00010, complete in this genome)
Step 1: Oxaloacetate + Acetyl-CoA <=> Citrate. Citrate + CoA <=> Acetyl-CoA + H2O + Oxaloacetate (R00351, EC 2.3.3.1, 2.3.3.5). Catalysed by citrate synthase: gltA (ACPFMA_19065); 2-methylcitrate synthase: prpC.
Step 2: Citrate <=> Isocitrate. Citrate <=> cis-Aconitate + H2O (R01325, EC 4.2.1.3). Catalysed by aconitate hydratase 2 / 2-methylisocitrate dehydratase: acnB; aconitate hydratase A / 2-methylisocitrate dehydratase: acnA. Then: Isocitrate <=> cis-Aconitate + H2O (R01900, EC 4.2.1.3). Catalysed by aconitate hydratase 2 / 2-methylisocitrate dehydratase: acnB; aconitate hydratase A / 2-methylisocitrate dehydratase: acnA. Alternatively: Citrate <=> Isocitrate (R01324, EC 4.2.1.3). Catalysed by aconitate hydratase 2 / 2-methylisocitrate dehydratase: acnB; aconitate hydratase A / 2-methylisocitrate dehydratase: acnA.
Step 3: Isocitrate <=> 2-Oxoglutarate. Reaction R01899 then R00268 or R00267 or R00709.

Biotin biosynthesis, pimeloyl-ACP/CoA => biotin (module M00123, complete in this genome)
Step 1: Pimeloyl-[acyl-carrier protein] <=> 8-Amino-7-oxononanoate. Pimeloyl-[acyl-carrier protein] + L-Alanine <=> 8-Amino-7-oxononanoate + Acyl-carrier protein + CO2 (R10124, EC 2.3.1.47). Catalysed by 8-amino-7-oxononanoate synthase: bioF (ACPFMA_02325), bioF (ACPFMA_02385).
Step 2: New starting compound: Pimeloyl-CoA <=> 8-Amino-7-oxononanoate. Pimeloyl-CoA + L-Alanine <=> 8-Amino-7-oxononanoate + CoA + CO2 (R03210, EC 2.3.1.47). Catalysed by 8-amino-7-oxononanoate synthase: bioF.
Step 3: 8-Amino-7-oxononanoate <=> 7,8-Diaminononanoate. Reaction R03231.
Step 4: 7,8-Diaminononanoate <=> Dethiobiotin. ATP + 7,8-Diaminononanoate + CO2 <=> ADP + Orthophosphate + Dethiobiotin (R03182, EC 6.3.3.3). Catalysed by dethiobiotin synthetase: bioD (ACPFMA_02340), bioD (ACPFMA_02400).
Step 5: Dethiobiotin <=> Biotin. Dethiobiotin + Sulfur donor + 2 S-Adenosyl-L-methionine + 2 e- + 2 H+ <=> Biotin + 2 L-Methionine + 2 5'-Deoxyadenosine (R01078, EC 2.8.1.6). Catalysed by biotin synthase: bioB (ACPFMA_02320), bioB (ACPFMA_02380).

Glycine cleavage system (module M00621, complete in this genome)
Step 1: Glycine + Lipoylprotein <=> [Protein]-S8-aminomethyldihydrolipoyllysine + CO2 (R03425, EC 1.4.4.2). Catalysed by glycine cleavage system P protein (glycine dehydrogenase): gcvP (ACPFMA_01085), gcvP (ACPFMA_23485).
Step 2: [Protein]-S8-aminomethyldihydrolipoyllysine + Tetrahydrofolate <=> Dihydrolipoylprotein + 5,10-Methylenetetrahydrofolate + Ammonia (R04125, EC 2.1.2.10). Catalysed by glycine cleavage system T protein (aminomethyltransferase): gcvT (ACPFMA_01075), gcvT (ACPFMA_23495).
Step 3: Dihydrolipoylprotein <=> Lipoylprotein. Dihydrolipoylprotein + NAD+ <=> Lipoylprotein + NADH + H+ (R03815, EC 1.8.1.4). Catalysed by dihydrolipoyl dehydrogenase: lpdA.
Step 4: From the substrate of step 2: Glycine + Tetrahydrofolate <=> Ammonia + 5,10-Methylenetetrahydrofolate. Glycine + Tetrahydrofolate + NAD+ <=> 5,10-Methylenetetrahydrofolate + Ammonia + CO2 + NADH + H+ (R01221, EC 1.4.1.27). Catalysed by glycine cleavage system P protein (glycine dehydrogenase): gcvP; dihydrolipoyl dehydrogenase: lpdA; glycine cleavage system T protein (aminomethyltransferase): gcvT; glycine cleavage system H protein: gcvH (ACPFMA_01080), gcvH (ACPFMA_23480).

Benzoate degradation, benzoate => catechol / methylbenzoate => methylcatechol (module M00551, complete in this genome)
Step 1: Benzoate <=> (1R,6S)-1,6-Dihydroxycyclohexa-2,4-diene-1-carboxylate. Benzoate + NADH + H+ + Oxygen <=> (1R,6S)-1,6-Dihydroxycyclohexa-2,4-diene-1-carboxylate + NAD+ (R05621, EC 1.14.12.10). Catalysed by benzoate/toluate 1,2-dioxygenase subunit alpha: benA (ACPFMA_17735); benzoate/toluate 1,2-dioxygenase subunit beta: benB (ACPFMA_17730); benzoate/toluate 1,2-dioxygenase reductase component: benC (ACPFMA_17725).
Step 2: (1R,6S)-1,6-Dihydroxycyclohexa-2,4-diene-1-carboxylate <=> Catechol. Reaction R00813.
Step 3: New starting compound: Toluate <=> cis-1,2-Dihydroxy-4-methylcyclohexa-3,5-diene-1-carboxylate. Toluate + Oxygen + NADH + H+ <=> cis-1,2-Dihydroxy-4-methylcyclohexa-3,5-diene-1-carboxylate + NAD+ (R05290, EC 1.14.12.-). Catalysed by benzoate/toluate 1,2-dioxygenase subunit alpha: benA; benzoate/toluate 1,2-dioxygenase subunit beta: benB; benzoate/toluate 1,2-dioxygenase reductase component: benC.
Step 4: cis-1,2-Dihydroxy-4-methylcyclohexa-3,5-diene-1-carboxylate <=> 4-Methylcatechol. Reaction R05292.
Step 5: New starting compound: o-Toluate <=> 1,2-Dihydroxy-6-methylcyclohexa-3,5-dienecarboxylate. o-Toluate + Oxygen + NADH + H+ <=> 1,2-Dihydroxy-6-methylcyclohexa-3,5-dienecarboxylate + NAD+ (R05428, EC 1.14.12.-). Catalysed by benzoate/toluate 1,2-dioxygenase subunit alpha: benA; benzoate/toluate 1,2-dioxygenase subunit beta: benB; benzoate/toluate 1,2-dioxygenase reductase component: benC.
Step 6: 1,2-Dihydroxy-6-methylcyclohexa-3,5-dienecarboxylate <=> 2,3-Dihydroxytoluene. Reaction R05314.
Step 7: New starting compound: m-Methylbenzoate <=> 1,6-Dihydroxy-5-methylcyclohexa-2,4-dienecarboxylate. m-Methylbenzoate + NADH + Oxygen + H+ <=> 1,6-Dihydroxy-5-methylcyclohexa-2,4-dienecarboxylate + NAD+ (R05665, EC 1.14.12.-). Catalysed by benzoate/toluate 1,2-dioxygenase subunit alpha: benA; benzoate/toluate 1,2-dioxygenase subunit beta: benB; benzoate/toluate 1,2-dioxygenase reductase component: benC.
Step 8: 1,6-Dihydroxy-5-methylcyclohexa-2,4-dienecarboxylate <=> 2,3-Dihydroxytoluene. Reaction R05309.

Catechol ortho-cleavage, catechol => 3-oxoadipate (module M00568, complete in this genome)
Step 1: Catechol <=> cis,cis-Muconate. Catechol + Oxygen <=> cis,cis-Muconate (R00817, EC 1.13.11.1). Catalysed by catechol 1,2-dioxygenase: catA (ACPFMA_17710).
Step 2: cis,cis-Muconate <=> (S)-5-Oxo-2,5-dihydrofuran-2-acetate (R06989, EC 5.5.1.1). Catalysed by muconate cycloisomerase: ACPFMA_17750.
Step 3: (S)-5-Oxo-2,5-dihydrofuran-2-acetate <=> 2-Oxo-2,3-dihydrofuran-5-acetate (R06990, EC 5.3.3.4). Catalysed by muconolactone D-isomerase: catC (ACPFMA_17745).
Step 4: 2-Oxo-2,3-dihydrofuran-5-acetate <=> 3-Oxoadipate. 2-Oxo-2,3-dihydrofuran-5-acetate + H2O <=> 3-Oxoadipate (R02991, EC 3.1.1.24). Catalysed by 3-oxoadipate enol-lactonase: pcaD (ACPFMA_05720).

Leucine biosynthesis, 2-oxoisovalerate => 2-oxoisocaproate (module M00432, complete in this genome)
Step 1: 3-Methyl-2-oxobutanoic acid + Acetyl-CoA <=> alpha-Isopropylmalate. alpha-Isopropylmalate + CoA <=> Acetyl-CoA + 3-Methyl-2-oxobutanoic acid + H2O (R01213, EC 2.3.3.13). Catalysed by 2-isopropylmalate synthase: leuA (ACPFMA_23340).
Step 2: alpha-Isopropylmalate => (2R,3S)-3-Isopropylmalate. alpha-Isopropylmalate <=> 2-Isopropylmaleate + H2O (R03968, EC 4.2.1.33). Catalysed by 3-isopropylmalate/(R)-2-methylmalate dehydratase large subunit: leuC (ACPFMA_08200), leuC (ACPFMA_17780); 3-isopropylmalate/(R)-2-methylmalate dehydratase small subunit: leuD (ACPFMA_08205), leuD (ACPFMA_17775). Then: (2R,3S)-3-Isopropylmalate <=> 2-Isopropylmaleate + H2O (R04001, EC 4.2.1.33). Catalysed by 3-isopropylmalate/(R)-2-methylmalate dehydratase large subunit: leuC; 3-isopropylmalate/(R)-2-methylmalate dehydratase small subunit: leuD.
Step 3: (2R,3S)-3-Isopropylmalate <=> 4-Methyl-2-oxopentanoate. (2R,3S)-3-Isopropylmalate + NAD+ <=> (2S)-2-Isopropyl-3-oxosuccinate + NADH + H+ (R04426, EC 1.1.1.85). Catalysed by 3-isopropylmalate dehydrogenase: leuB (ACPFMA_08215). Then: 4-Methyl-2-oxopentanoate + CO2 <=> (2S)-2-Isopropyl-3-oxosuccinate (R01652). Non-enzymatic.

Arginine succinyltransferase pathway, arginine => glutamate (module M00879, complete in this genome)
Step 1: L-Arginine <=> N2-Succinyl-L-arginine. Succinyl-CoA + L-Arginine <=> CoA + N2-Succinyl-L-arginine (R00832, EC 2.3.1.109). Catalysed by arginine N-succinyltransferase: astA (ACPFMA_20295), aruF (ACPFMA_20300).
Step 2: N2-Succinyl-L-arginine <=> N2-Succinyl-L-ornithine. N2-Succinyl-L-arginine + 2 H2O <=> N2-Succinyl-L-ornithine + CO2 + 2 Ammonia (R04189, EC 3.5.3.23). Catalysed by succinylarginine dihydrolase: astB (ACPFMA_20285).
Step 3: N2-Succinyl-L-ornithine <=> N-Succinyl-L-glutamate 5-semialdehyde. Reaction R04217.
Step 4: N-Succinyl-L-glutamate 5-semialdehyde <=> N-Succinyl-L-glutamate. N-Succinyl-L-glutamate 5-semialdehyde + NAD+ + H2O <=> N-Succinyl-L-glutamate + NADH + H+ (R05049, EC 1.2.1.71). Catalysed by succinylglutamic semialdehyde dehydrogenase: astD (ACPFMA_20290).
Step 5: N-Succinyl-L-glutamate <=> L-Glutamate. N-Succinyl-L-glutamate + H2O <=> L-Glutamate + Succinate (R00411, EC 3.5.1.96). Catalysed by succinylglutamate desuccinylase: astE (ACPFMA_20275).

Lipoic acid biosynthesis, plants and bacteria, octanoyl-ACP => dihydrolipoyl-E2/H (module M00881, complete in this genome)
Step 1: Octanoyl-[acp] <=> [Lipoyl-carrier protein E2]-N6-octanoyl-L-lysine. Octanoyl-[acp] + Lipoyl-carrier protein E2 <=> [Lipoyl-carrier protein E2]-N6-octanoyl-L-lysine + Acyl-carrier protein (R12427, EC 2.3.1.181). Catalysed by lipoyl(octanoyl) transferase: lipB (ACPFMA_03580).
Step 2: [Lipoyl-carrier protein E2]-N6-octanoyl-L-lysine <=> Enzyme N6-(dihydrolipoyl)lysine. [Lipoyl-carrier protein E2]-N6-octanoyl-L-lysine + [Fe-S] cluster scaffold protein carrying a [4Fe-4S]2+ cluster + 2 S-Adenosyl-L-methionine + 2 Reduced [2Fe-2S] ferredoxin + 8 H+ <=> Enzyme N6-(dihydrolipoyl)lysine + [Fe-S] cluster scaffold protein + 2 Hydrogen sulfide + 4 Fe2+ + 2 L-Methionine + 2 5'-Deoxyadenosine + 2 Oxidized [2Fe-2S] ferredoxin (R12423, EC 2.8.1.8). Catalysed by lipoyl synthase: lipA (ACPFMA_03585).
Step 3: From the substrate of step 1: Octanoyl-[acp] <=> [Glycine cleavage system H]-N6-octanoyl-L-lysine. Octanoyl-[acp] + Glycine cleavage system H <=> [Glycine cleavage system H]-N6-octanoyl-L-lysine + Acyl-carrier protein (R12428, EC 2.3.1.181). Catalysed by lipoyl(octanoyl) transferase: lipB.
Step 4: [Glycine cleavage system H]-N6-octanoyl-L-lysine <=> Dihydrolipoylprotein. [Glycine cleavage system H]-N6-octanoyl-L-lysine + [Fe-S] cluster scaffold protein carrying a [4Fe-4S]2+ cluster + 2 S-Adenosyl-L-methionine + 2 Reduced [2Fe-2S] ferredoxin + 8 H+ <=> Dihydrolipoylprotein + [Fe-S] cluster scaffold protein + 2 Hydrogen sulfide + 4 Fe2+ + 2 L-Methionine + 2 5'-Deoxyadenosine + 2 Oxidized [2Fe-2S] ferredoxin (R12424, EC 2.8.1.8). Catalysed by lipoyl synthase: lipA.

Pyrimidine deoxyribonucleotide biosynthesis, UDP => dTTP (module M00938, complete in this genome)
Step 1: UDP <=> dUDP. Reaction R02018.
Step 2: dUDP <=> dUTP. ATP + dUDP <=> ADP + dUTP (R02331, EC 2.7.4.6). Catalysed by nucleoside-diphosphate kinase: ndk (ACPFMA_23990).
Step 3: dUTP <=> dUMP. dUTP + H2O <=> dUMP + Diphosphate (R02100, EC 3.6.1.23). Catalysed by dUTP diphosphatase: dut (ACPFMA_28035).
Step 4: dUMP <=> dTMP. Reaction R02101 or R06613.
Step 5: dTMP <=> dTDP. ATP + dTMP <=> ADP + dTDP (R02094, EC 2.7.4.9). Catalysed by dTMP kinase: tmk (ACPFMA_08075).
Step 6: dTDP <=> dTTP. ATP + dTDP <=> ADP + dTTP (R02093, EC 2.7.4.6). Catalysed by nucleoside-diphosphate kinase: ndk.

Betaine degradation, bacteria, betaine => pyruvate (module M00975, complete in this genome)
Step 1: Betaine <=> N,N-Dimethylglycine. Reaction R13016.
Step 2: N,N-Dimethylglycine <=> Sarcosine. N,N-Dimethylglycine + 2 Oxidized ferredoxin + H2O <=> Sarcosine + Formaldehyde + 2 Reduced ferredoxin + 2 H+ (R13028, EC 1.5.7.3). Catalysed by N,N-dimethylglycine/sarcosine dehydrogenase: dgcA (ACPFMA_02030); N,N-dimethylglycine/sarcosine dehydrogenase ferredoxin subunit: dgcB (ACPFMA_02035).
Step 3: Sarcosine <=> Glycine. Sarcosine + H2O + Oxygen <=> Glycine + Formaldehyde + Hydrogen peroxide (R00610, EC 1.5.3.1). Catalysed by sarcosine oxidase, subunit delta: ACPFMA_02120. Alternatively: Sarcosine + Tetrahydrofolate + Oxygen <=> Glycine + 5,10-Methylenetetrahydrofolate + Hydrogen peroxide (R12967, EC 1.5.3.24). Catalysed by sarcosine oxidase, subunit delta: ACPFMA_02120. Alternatively: Sarcosine + 2 Oxidized ferredoxin + H2O <=> Glycine + Formaldehyde + 2 Reduced ferredoxin + 2 H+ (R13029, EC 1.5.7.3). Catalysed by N,N-dimethylglycine/sarcosine dehydrogenase: dgcA; N,N-dimethylglycine/sarcosine dehydrogenase ferredoxin subunit: dgcB.
Step 4: Glycine <=> L-Serine. Reaction R00945.
Step 5: L-Serine <=> Pyruvate. Reaction R00220.

UDP-GalNAcA biosynthesis, UDP-GlcNAc => UDP-GalNAcA (module M01036, complete in this genome)
Step 1: UDP-N-acetyl-alpha-D-glucosamine <=> UDP-N-acetyl-2-amino-2-deoxy-D-glucuronate. UDP-N-acetyl-alpha-D-glucosamine + 2 NAD+ + H2O <=> UDP-N-acetyl-2-amino-2-deoxy-D-glucuronate + 2 NADH + 2 H+ (R00421, EC 1.1.1.136). Catalysed by UDP-N-acetyl-D-glucosamine/UDP-N-acetyl-D-galactosamine dehydrogenase: tviB (ACPFMA_07475).
